Pathway: Styrene degradation - Rhodoferax sp. AJA081-3
KEGG pathway rhoa00643
Organism: Rhodoferax sp. AJA081-3 (Prokaryotes > Bacteria > Betaproteobacteria > Rhodoferax)
Projected from a reference pathway through KEGG orthologs, so not all of it need apply to this organism.
Class: Metabolism > Xenobiotics biodegradation and metabolism

Reactions:
* 4-Maleylacetoacetate <=> 4-Fumarylacetoacetate (R03181, EC 5.2.1.2). Catalysed by maleylacetoacetate isomerase: maiA (HZ993_02940).
* 4-Fumarylacetoacetate => Fumarate + Acetoacetate. Acetoacetate + Fumarate <=> 4-Fumarylacetoacetate + H2O (R01364, EC 3.7.1.2). Catalysed by fumarylacetoacetase: fahA (HZ993_02935).
* Lactoyl-CoA => (S)-Lactate. Lactoyl-CoA + Acetate <=> (S)-Lactate + Acetyl-CoA (R05508, EC 2.8.3.1). Catalysed by propionate CoA-transferase: HZ993_17675, HZ993_19165.
* Acrylamide => Acrylic acid. Acrylic acid + Ammonia <=> Acrylamide + H2O (R05551, EC 3.5.1.4). Catalysed by amidase: HZ993_08495.
* 2-Phenylacetamide => Phenylacetic acid. 2-Phenylacetamide + H2O <=> Phenylacetic acid + Ammonia (R02540, EC 3.5.1.4). Catalysed by amidase: HZ993_08495.
